Lipids in an organism or community that the file does not name
Subsystem of GCF_039832195.1 (pascalaldo/bigg_models_data), a genome-scale metabolic model of an organism or community that the file does not name. It holds 3 reactions and 1 gene.
The model file names no subsystems; reactions are grouped by the subsystem or pathway that their identifiers have in BiGG, VMH, KEGG or MetaCyc, so a group may be only a fragment of its pathway.

1. Acetyl CoA C acyltransferase  decanoyl CoA (ACACT5r_1), EC 2.3.1.16
   Acetyl-CoA + Decanoyl CoA <=> 3-Oxododecanoyl-CoA + CoA  (cytosol)

2. Acyl CoA dehydrogenase  decanoyl CoA (ACOAD4_1), EC 1.3.99.3
   Decanoyl CoA + NAD+ <=> Trans-Dec-2-enoyl-CoA + H+ + NADH  (cytosol)
   Genes: CLOINNGCF_039832195_04895

3. Acyl-CoA dehydrogenase (hexadecanoyl-CoA) (ACOAD7)
   NAD+ + Palmitoyl-CoA (n-C16:0CoA) <=> H+ + Trans-Hexadec-2-enoyl-CoA + NADH  (cytosol)
   Genes: CLOINNGCF_039832195_04895